One subsystem of blankName (saracardoso/Metabolic_Models), a genome-scale metabolic model of Homo sapiens: 8 reactions and 9 genes.

1. Phosphatidylinositol-3,4-Bisphosphate 4-Phosphatase, EC 3.1.3.66
   H2O + phosphatidylinositol-4,5-bisphosphate -> 1-phosphatidyl-1D-myo-inositol-5-phosphate + Pi  (nucleus)
   Evidence: PMID 11756679, 7556092, 7567999, 9295334, 9356448
   MetaNetX MNXR102717 Closed in the default model.

2. Phosphatidylinositol-3,4,5-Trisphosphate 3-Phosphatase, EC 3.1.3.67
   1-phosphatidyl-1D-myo-inositol-5-phosphate + H2O -> PI pool + Pi  (nucleus)
   Evidence: PMID 7556092, 9367831
   MetaNetX MNXR103512 Closed in the default model.

3. Phospholipase D, EC 3.1.4.4
   H2O + PI pool -> H+ + inositol + phosphatidate-LD-PI pool  (cytosol)
   Genes: PLD2
   Evidence: PMID 3135804
   MetaNetX MNXR103861 Closed in the default model.

4. Phospholipase D, EC 3.1.4.4
   H2O + PI pool -> H+ + inositol + phosphatidate-LD-PI pool  (endoplasmic reticulum)
   Genes: PLD1
   Evidence: PMID 3135804
   MetaNetX MNXR103861 Closed in the default model.

5. Phosphatidylinositol-3,4-Bisphosphate 4-Phosphatase, EC 3.1.3.66
   H2O + phosphatidylinositol-4,5-bisphosphate -> Pi + 1-phosphatidyl-1D-myo-inositol-5-phosphate  (mitochondria)
   Genes: OXSM
   Evidence: PMID 11756679, 7556092, 7567999, 9295334, 9356448
   MetaNetX MNXR102717 Closed in the default model.

6. 1-Phosphatidylinositol 4-Kinase, EC 2.7.1.67
   ATP + 1-phosphatidyl-1D-myo-inositol-5-phosphate -> ADP + H+ + phosphatidylinositol-4,5-bisphosphate  (mitochondria)
   Genes: PI4KB or PI4KA
   Evidence: PMID 10358929, 11493657, 7961848, 9211928
   MetaNetX MNXR102819 Closed in the default model.

7. 1-Phosphatidylinositol-4-Phosphate 5-Kinase, EC 2.7.1.68
   ATP + phosphatidylinositol-3,5-bisphosphate -> ADP + H+ + phosphatidylinositol-3,4,5-trisphosphate  (endoplasmic reticulum)
   Genes: PIP4K2A or PIP4K2C or PIP4K2B
   Evidence: PMID 10231032, 10358929, 11493657, 9211928
   MetaNetX MNXR103589 Closed in the default model.

8. Phosphatidylinositol-3,4,5-Trisphosphate 3-Phosphatase, EC 3.1.3.67
   H2O + phosphatidylinositol-3,4,5-trisphosphate -> phosphatidylinositol-3,5-bisphosphate + Pi  (endoplasmic reticulum)
   Genes: TPTE2
   Evidence: PMID 7556092
   MetaNetX MNXR103860 Closed in the default model.

Genes: OXSM, PIP4K2A, PIP4K2C, PIP4K2B, PI4KB, PI4KA, TPTE2, PLD2, PLD1

Subsystem: Phosphatidylinositol phosphate metabolism